Pantothenate and CoA biosynthesis in Bacteroides sp. Phil13
Subsystem of 1929999.0 (lanl/friendlyNets), a genome-scale metabolic model of Bacteroides sp. Phil13. It holds 13 reactions and 7 genes.
The model file names no subsystems; reactions are grouped by the subsystem or pathway that their identifiers have in BiGG, VMH, KEGG or MetaCyc, so a group may be only a fragment of its pathway.

1. ATP:pantothenate 4'-phosphotransferase (rxn12510_c0), EC 2.7.1.33
   PAN + ATP → ADP + H+ + 4-phosphopantothenate  (cytosol)
   Genes: WP_005775814.1

2. (R)-4'-Phosphopantothenate:L-cysteine ligase (rxn09177_c0), EC 6.3.2.5
   CTP + L-Cysteine + 4-phosphopantothenate → (R)-4'-Phosphopantothenoyl-L-cysteine + PPi + CMP + 2 H+  (cytosol)
   Genes: WP_032530450.1

3. N-[(R)-4'-Phosphopantothenoyl]-L-cysteine carboxy-lyase (rxn02341_c0), EC 4.1.1.36
   H+ + (R)-4'-Phosphopantothenoyl-L-cysteine → CO2 + Phosphopantetheine  (cytosol)
   Genes: WP_032530450.1

4. ATP:pantetheine-4'-phosphate adenylyltransferase (rxn02175_c0), EC 2.7.7.3
   Phosphopantetheine + ATP → PPi + Dephospho-CoA  (cytosol)
   Genes: WP_005812543.1

5. ATP:dephospho-CoA 3'-phosphotransferase (rxn00100_c0), EC 2.7.1.24
   Dephospho-CoA + ATP → ADP + CoA + H+  (cytosol)
   Genes: WP_005775927.1

6. (R)-4'-Phosphopantothenate:L-cysteine ligase (rxn12512_c0), EC 6.3.2.5, 6.3.2.51
   ATP + L-Cysteine + 4-phosphopantothenate → PPi + AMP + 2 H+ + (R)-4'-Phosphopantothenoyl-L-cysteine  (cytosol)
   Genes: WP_032530450.1

7. ATP:pantothenate 4'-phosphotransferase (rxn03047_c0), EC 2.7.1.33
   N-Pantothenoylcysteine + ATP → ADP + H+ + (R)-4'-Phosphopantothenoyl-L-cysteine  (cytosol)
   Genes: WP_005775814.1

8. (R)-Pantoate:NADP+ 2-oxidoreductase (rxn01790_c0), EC 1.1.1.169
   Pantoate + NADP ⇌ 2-Dehydropantoate + NADPH + H+  (cytosol)
   Genes: WP_122143245.1

9. 5,10-Methylenetetrahydrofolate:3-methyl-2-oxobutanoate hydroxymethyltransferase (rxn00912_c0), EC 2.1.2.11
   H2O + 3-Methyl-2-oxobutanoate + 5-10-Methylenetetrahydrofolate ⇌ Tetrahydrofolate + 2-Dehydropantoate  (cytosol)
   Genes: WP_005777498.1

10. ATP:pantothenate 4'-phosphotransferase (rxn02128_c0), EC 2.7.1.33, 2.7.1.34
   Pantetheine + ATP → ADP + H+ + Phosphopantetheine  (cytosol)
   Genes: WP_005775814.1

11. CoA:apo-[acyl-carrier-protein] pantetheinephosphotransferase (rxn06023_c0), EC 2.7.8.-, 2.7.8.7
   CoA + apo-ACP → Adenosine 3-5-bisphosphate + ACP  (cytosol)

12. 2,3-Dihydroxy-3-methylbutanoate:NADP+ oxidoreductase (isomerizing) (rxn02186_c0), EC 1.1.1.86
   NADPH + H+ + ALCTT → NADP + 2,3-Dihydroxy-isovalerate  (cytosol)

13. 2,3-Dihydroxy-3-methylbutanoate hydro-lyase (rxn00898_c0), EC 4.2.1.9
   2,3-Dihydroxy-isovalerate → 3-Methyl-2-oxobutanoate + H2O  (cytosol)
   Genes: WP_122142478.1

Genes: WP_032530450.1, WP_122142478.1, WP_005775927.1, WP_005812543.1, WP_005775814.1, WP_122143245.1, WP_005777498.1